One subsystem of AGORA2 Staphylococcus aureus M1556, a genome-scale metabolic model of Staphylococcus aureus M1556, version 2.01: 9 reactions and 6 genes.

reaction | equation | compartment | EC | gene rule | PMID
6-phospho-beta-galactosidase | Water + Lactose 6-phosphate ⇌ 6-Phospho-D-galactose + D-glucose | cytosol | 3.2.1.85 | - | -
6-phospho-beta-galactosidase | Water + Lactose 6-phosphate ⇌ 6-Phospho-D-galactose + beta D-glucose | cytosol | 3.2.1.85 | UEM_RS14720 | -
galactose-6-phosphate isomerase | 6-Phospho-D-galactose ⇌ D-Tagatose 6-phosphate | cytosol | 5.3.1.26 | - | -
Galactitol-1-phosphate dehydrogenase | Galactitol 1-phosphate + Nicotinamide adenine dinucleotide ⇌ proton + Nicotinamide adenine dinucleotide - reduced + D-Tagatose 6-phosphate | cytosol | 1.1.1.251 | UEM_RS05045 | -
Galactokinase | ATP + D-Galactose → ADP + D-galactopyranose 1-phosphate + proton | cytosol | 2.7.1.6 | - | -
UDPglucose-Hexose-1-Phosphate Uridylyltransferase | D-galactopyranose 1-phosphate + UDPglucose ⇌ D-Glucose 1-phosphate + UDP-D-galactose(2-) | cytosol | 2.7.7.12 | - | -
UTP-Glucose-1-Phosphate Uridylyltransferase | D-Glucose 1-phosphate + proton + UTP ⇌ Diphosphate + UDPglucose | cytosol | 2.7.7.9 | UEM_RS16225 | -
UDPglucose 4-Epimerase | UDPglucose ⇌ UDP-D-galactose(2-) | cytosol | 5.1.3.2 | UEM_RS04450 or UEM_RS04625 | -
Tagatose-bisphosphate aldolase | D-Tagatose 1,6-biphosphate ⇌ Dihydroxyacetone phosphate + Glyceraldehyde 3-phosphate | cytosol | 4.1.2.40 | UEM_RS14735 | -

Subsystem: Galactose metabolism